# Nucleotide metabolism - Streptococcus pantholopis
KEGG pathway spat01232
Organism: Streptococcus pantholopis (Prokaryotes > Bacteria > Bacilli > Streptococcus)
Projected from a reference pathway through KEGG orthologs, so not all of it need apply to this organism.
Class: Pathway map

## Deoxyribonucleotide biosynthesis, ADP/GDP/CDP/UDP => dATP/dGTP/dCTP/dUTP (module M00053, complete in this genome)
(1) ADP => dADP. dADP + Thioredoxin disulfide + H2O <=> Thioredoxin + ADP (R02017, EC 1.17.4.1). Catalysed by ribonucleoside-diphosphate reductase alpha chain: A0O21_06335; ribonucleoside-diphosphate reductase beta chain: A0O21_06340.
(2) dADP <=> dATP. ATP + dADP <=> ADP + dATP (R01137, EC 2.7.4.6). Catalysed by nucleoside-diphosphate kinase: A0O21_05580.
(3) New starting compound: GDP => dGDP. dGDP + Thioredoxin disulfide + H2O <=> GDP + Thioredoxin (R02019, EC 1.17.4.1). Catalysed by ribonucleoside-diphosphate reductase alpha chain: A0O21_06335; ribonucleoside-diphosphate reductase beta chain: A0O21_06340.
(4) dGDP <=> dGTP. ATP + dGDP <=> ADP + dGTP (R01857, EC 2.7.4.6). Catalysed by nucleoside-diphosphate kinase: A0O21_05580.
(5) New starting compound: CDP => dCDP. dCDP + Thioredoxin disulfide + H2O <=> Thioredoxin + CDP (R02024, EC 1.17.4.1). Catalysed by ribonucleoside-diphosphate reductase alpha chain: A0O21_06335; ribonucleoside-diphosphate reductase beta chain: A0O21_06340.
(6) dCDP <=> dCTP. ATP + dCDP <=> ADP + dCTP (R02326, EC 2.7.4.6). Catalysed by nucleoside-diphosphate kinase: A0O21_05580.
(7) New starting compound: UDP <=> dUDP. dUDP + Thioredoxin disulfide + H2O <=> Thioredoxin + UDP (R02018, EC 1.17.4.1). Catalysed by ribonucleoside-diphosphate reductase alpha chain: A0O21_06335; ribonucleoside-diphosphate reductase beta chain: A0O21_06340.
(8) dUDP <=> dUTP. ATP + dUDP <=> ADP + dUTP (R02331, EC 2.7.4.6). Catalysed by nucleoside-diphosphate kinase: A0O21_05580.

## Pyrimidine deoxyribonucleotide biosynthesis, UDP => dTTP (module M00938, complete in this genome)
(1) UDP <=> dUDP. Reaction R02018 (A0O21_06335, A0O21_06340), as in step 7 of module M00053.
(2) dUDP <=> dUTP. Reaction R02331 (A0O21_05580), as in step 8 of module M00053.
(3) dUTP => dUMP. dUTP + H2O <=> dUMP + Diphosphate (R02100, EC 3.6.1.23). Catalysed by dUTP diphosphatase: A0O21_00375.
(4) dUMP => dTMP. dUMP + 5,10-Methylenetetrahydrofolate <=> Dihydrofolate + dTMP (R02101, EC 2.1.1.45). Catalysed by thymidylate synthase: A0O21_03825.
(5) dTMP => dTDP. ATP + dTMP <=> ADP + dTDP (R02094, EC 2.7.4.9). Catalysed by dTMP kinase: A0O21_01800.
(6) dTDP <=> dTTP. ATP + dTDP <=> ADP + dTTP (R02093, EC 2.7.4.6). Catalysed by nucleoside-diphosphate kinase: A0O21_05580.

## Guanine ribonucleotide biosynthesis, IMP => GDP,GTP (module M00050, complete in this genome)
(1) IMP => Xanthosine 5'-phosphate. IMP + NAD+ + H2O <=> Xanthosine 5'-phosphate + NADH + H+ (R01130, EC 1.1.1.205). Catalysed by IMP dehydrogenase: A0O21_09590.
(2) Xanthosine 5'-phosphate => GMP. ATP + Xanthosine 5'-phosphate + Ammonia <=> AMP + Diphosphate + GMP (R01230, EC 6.3.5.2). Catalysed by GMP synthase (glutamine-hydrolysing): A0O21_04655. Alternatively: ATP + Xanthosine 5'-phosphate + L-Glutamine + H2O <=> AMP + Diphosphate + GMP + L-Glutamate (R01231, EC 6.3.5.2). Catalysed by GMP synthase (glutamine-hydrolysing): A0O21_04655.
(3) GMP <=> GDP. ATP + GMP <=> ADP + GDP (R00332, EC 2.7.4.8). Catalysed by guanylate kinase: A0O21_07235.
(4) GDP <=> GTP. ATP + GDP <=> ADP + GTP (R00330, EC 2.7.4.6). Catalysed by nucleoside-diphosphate kinase: A0O21_05580.

## Pyrimidine ribonucleotide biosynthesis, UMP => UDP/UTP,CDP/CTP (module M00052, complete in this genome)
(1) UMP <=> UDP. ATP + UMP <=> ADP + UDP (R00158, EC 2.7.4.22). Catalysed by uridylate kinase: pyrH (A0O21_02205).
(2) UDP <=> UTP. ATP + UDP <=> ADP + UTP (R00156, EC 2.7.4.6). Catalysed by nucleoside-diphosphate kinase: A0O21_05580.
(3) UTP => CTP. ATP + UTP + Ammonia <=> ADP + Orthophosphate + CTP (R00571, EC 6.3.4.2). Catalysed by CTP synthase: A0O21_07840. Alternatively: ATP + UTP + L-Glutamine + H2O <=> ADP + Orthophosphate + CTP + L-Glutamate (R00573, EC 6.3.4.2). Catalysed by CTP synthase: A0O21_07840.
(4) CTP <=> CDP. ATP + CDP <=> ADP + CTP (R00570, EC 2.7.4.6). Catalysed by nucleoside-diphosphate kinase: A0O21_05580.

## Adenine ribonucleotide biosynthesis, IMP => ADP,ATP (module M00049, complete in this genome)
(1) IMP => N6-(1,2-Dicarboxyethyl)-AMP. GTP + IMP + L-Aspartate <=> GDP + Orthophosphate + N6-(1,2-Dicarboxyethyl)-AMP (R01135, EC 6.3.4.4). Catalysed by adenylosuccinate synthase: A0O21_08295.
(2) N6-(1,2-Dicarboxyethyl)-AMP => AMP. N6-(1,2-Dicarboxyethyl)-AMP <=> Fumarate + AMP (R01083, EC 4.3.2.2). Catalysed by adenylosuccinate lyase: A0O21_10020.
(3) AMP <=> ADP. ATP + AMP <=> 2 ADP (R00127, EC 2.7.4.3). Catalysed by adenylate kinase: A0O21_10180.
(4) ADP <=> ATP. ATP + NDP <=> ADP + Nucleoside triphosphate (R00331, EC 2.7.4.6). Catalysed by nucleoside-diphosphate kinase: A0O21_05580.

## Adenine ribonucleotide degradation, AMP => Urate (module M00958, partly present)
(1) AMP => IMP. Reaction R00181. No gene is listed for this step.
(2) IMP => Inosine. IMP + H2O <=> Inosine + Orthophosphate (R01126, EC 3.1.3.5). Catalysed by 2',3'-cyclic-nucleotide 2'-phosphodiesterase / 3'-nucleotidase / 5'-nucleotidase: A0O21_05090.
(3) From the substrate of step 1: AMP => Adenosine. AMP + H2O <=> Adenosine + Orthophosphate (R00183, EC 3.1.3.5). Catalysed by 2',3'-cyclic-nucleotide 2'-phosphodiesterase / 3'-nucleotidase / 5'-nucleotidase: A0O21_05090.
(4) Adenosine => Inosine. Adenosine + H2O <=> Inosine + Ammonia (R01560, EC 3.5.4.4). Catalysed by adenosine deaminase: A0O21_03045.
(5) Inosine <=> Hypoxanthine. Inosine + Orthophosphate <=> Hypoxanthine + alpha-D-Ribose 1-phosphate (R01863, EC 2.4.2.1). Catalysed by purine-nucleoside phosphorylase: A0O21_05240; purine-nucleoside phosphorylase: A0O21_05235.
(6) Hypoxanthine => Xanthine. Reaction R01768 or R01769. No gene is listed for this step.
(7) Xanthine => Urate. Reaction R02103 or R02107. No gene is listed for this step.

## Guanine ribonucleotide degradation, GMP => Urate (module M00959, partly present)
(1) GMP => Guanosine. GMP + H2O <=> Guanosine + Orthophosphate (R01227, EC 3.1.3.5). Catalysed by 2',3'-cyclic-nucleotide 2'-phosphodiesterase / 3'-nucleotidase / 5'-nucleotidase: A0O21_05090.
(2) Guanosine <=> Guanine. Guanosine + Orthophosphate <=> Guanine + alpha-D-Ribose 1-phosphate (R02147, EC 2.4.2.1). Catalysed by purine-nucleoside phosphorylase: A0O21_05240; purine-nucleoside phosphorylase: A0O21_05235.
(3) Guanine => Xanthine. Reaction R01676. No gene is listed for this step.
(4) Xanthine => Urate. Reaction R02103 or R02107. No gene is listed for this step.

## Further reactions
- Adenine <=> AMP. AMP + Diphosphate <=> Adenine + 5-Phospho-alpha-D-ribose 1-diphosphate (R00190, EC 2.4.2.7). Catalysed by adenine phosphoribosyltransferase: A0O21_05905.
- Hypoxanthine => IMP. IMP + Diphosphate <=> Hypoxanthine + 5-Phospho-alpha-D-ribose 1-diphosphate (R01132, EC 2.4.2.8). Catalysed by hypoxanthine phosphoribosyltransferase: A0O21_09720.
- dGMP => Deoxyguanosine. dGMP + H2O <=> Deoxyguanosine + Orthophosphate (R01968, EC 3.1.3.5). Catalysed by 2',3'-cyclic-nucleotide 2'-phosphodiesterase / 3'-nucleotidase / 5'-nucleotidase: A0O21_05090.
- Deoxyguanosine <=> Guanine. Deoxyguanosine + Orthophosphate <=> Guanine + 2-Deoxy-D-ribose 1-phosphate (R01969, EC 2.4.2.1). Catalysed by purine-nucleoside phosphorylase: A0O21_05240; purine-nucleoside phosphorylase: A0O21_05235.
- Guanine => GMP. GMP + Diphosphate <=> Guanine + 5-Phospho-alpha-D-ribose 1-diphosphate (R01229, EC 2.4.2.8). Catalysed by hypoxanthine phosphoribosyltransferase: A0O21_09720.
- dGMP <=> dGDP. ATP + dGMP <=> ADP + dGDP (R02090, EC 2.7.4.8). Catalysed by guanylate kinase: A0O21_07235.
- Uracil => UMP. UMP + Diphosphate <=> Uracil + 5-Phospho-alpha-D-ribose 1-diphosphate (R00966, EC 2.4.2.9). Catalysed by uracil phosphoribosyltransferase: A0O21_01715; pyrimidine operon attenuation protein / uracil phosphoribosyltransferase: A0O21_01980.
- UMP => Uridine. UMP + H2O <=> Uridine + Orthophosphate (R00963, EC 3.1.3.5). Catalysed by 2',3'-cyclic-nucleotide 2'-phosphodiesterase / 3'-nucleotidase / 5'-nucleotidase: A0O21_05090.
- Uridine => UMP. ATP + Uridine <=> ADP + UMP (R00964, EC 2.7.1.48). Catalysed by uridine kinase: A0O21_06230.
- Uridine => UMP. GTP + Uridine <=> GDP + UMP (R00968, EC 2.7.1.48). Catalysed by uridine kinase: A0O21_06230.
- Uridine <=> Uracil. Uridine + Orthophosphate <=> Uracil + alpha-D-Ribose 1-phosphate (R01876, EC 2.4.2.2). Catalysed by pyrimidine-nucleoside phosphorylase: deoA (A0O21_04730).
- CMP => Cytidine. CMP + H2O <=> Cytidine + Orthophosphate (R00511, EC 3.1.3.5). Catalysed by 2',3'-cyclic-nucleotide 2'-phosphodiesterase / 3'-nucleotidase / 5'-nucleotidase: A0O21_05090.
- Cytidine => CMP. ATP + Cytidine <=> ADP + CMP (R00513, EC 2.7.1.48). Catalysed by uridine kinase: A0O21_06230.
- CMP <=> CDP. ATP + CMP <=> ADP + CDP (R00512, EC 2.7.4.25). Catalysed by CMP/dCMP kinase: A0O21_03525.
- Cytidine => CMP. GTP + Cytidine <=> GDP + CMP (R00517, EC 2.7.1.48). Catalysed by uridine kinase: A0O21_06230.
- Cytidine => Uridine. Cytidine + H2O <=> Uridine + Ammonia (R01878, EC 3.5.4.5). Catalysed by cytidine deaminase: A0O21_04720.
- Cytidine <=> Cytosine. Cytidine + Orthophosphate <=> Cytosine + alpha-D-Ribose 1-phosphate (R02296, EC 2.4.2.2). Catalysed by pyrimidine-nucleoside phosphorylase: deoA.
- dCMP => dUMP. dCMP + H2O <=> dUMP + Ammonia (R01663, EC 3.5.4.12). Catalysed by dCMP deaminase: A0O21_00820.
- dUMP => dUDP. ATP + dUMP <=> ADP + dUDP (R02098, EC 2.7.4.9). Catalysed by dTMP kinase: A0O21_01800.
- dUMP => Deoxyuridine. dUMP + H2O <=> Deoxyuridine + Orthophosphate (R02102, EC 3.1.3.5). Catalysed by 2',3'-cyclic-nucleotide 2'-phosphodiesterase / 3'-nucleotidase / 5'-nucleotidase: A0O21_05090.
- Deoxyuridine => dUMP. ATP + Deoxyuridine <=> ADP + dUMP (R02099, EC 2.7.1.21). Catalysed by thymidine kinase: A0O21_04350.
- dCMP => Deoxycytidine. dCMP + H2O <=> Deoxycytidine + Orthophosphate (R01664, EC 3.1.3.5). Catalysed by 2',3'-cyclic-nucleotide 2'-phosphodiesterase / 3'-nucleotidase / 5'-nucleotidase: A0O21_05090.
- dCMP <=> dCDP. ATP + dCMP <=> ADP + dCDP (R01665, EC 2.7.4.25). Catalysed by CMP/dCMP kinase: A0O21_03525.
- Deoxycytidine => Deoxyuridine. Deoxycytidine + H2O <=> Deoxyuridine + Ammonia (R02485, EC 3.5.4.5). Catalysed by cytidine deaminase: A0O21_04720.
- dTMP => Thymidine. dTMP + H2O <=> Thymidine + Orthophosphate (R01569, EC 3.1.3.5). Catalysed by 2',3'-cyclic-nucleotide 2'-phosphodiesterase / 3'-nucleotidase / 5'-nucleotidase: A0O21_05090.
- Thymidine => dTMP. ATP + Thymidine <=> ADP + dTMP (R01567, EC 2.7.1.21). Catalysed by thymidine kinase: A0O21_04350.
- Thymidine <=> Thymine. Thymidine + Orthophosphate <=> Thymine + 2-Deoxy-D-ribose 1-phosphate (R01570, EC 2.4.2.2). Catalysed by pyrimidine-nucleoside phosphorylase: deoA.
- Adenosine <=> Adenine. Adenosine + Orthophosphate <=> Adenine + alpha-D-Ribose 1-phosphate (R01561, EC 2.4.2.1). Catalysed by purine-nucleoside phosphorylase: A0O21_05240; purine-nucleoside phosphorylase: A0O21_05235.
- Xanthine => Xanthosine 5'-phosphate. Xanthosine 5'-phosphate + Diphosphate <=> Xanthine + 5-Phospho-alpha-D-ribose 1-diphosphate (R02142, EC 2.4.2.8). Catalysed by hypoxanthine phosphoribosyltransferase: A0O21_09720.
- Xanthosine 5'-phosphate => Xanthosine. Xanthosine 5'-phosphate + H2O <=> Xanthosine + Orthophosphate (R02719, EC 3.1.3.5). Catalysed by 2',3'-cyclic-nucleotide 2'-phosphodiesterase / 3'-nucleotidase / 5'-nucleotidase: A0O21_05090.
- Xanthosine <=> Xanthine. Xanthosine + Orthophosphate <=> Xanthine + alpha-D-Ribose 1-phosphate (R02297, EC 2.4.2.1). Catalysed by purine-nucleoside phosphorylase: A0O21_05240; purine-nucleoside phosphorylase: A0O21_05235.
- ATP => dATP. ATP + Formate <=> dATP + CO2 + H2O (R11634, EC 1.1.98.6). Catalysed by ribonucleoside-triphosphate reductase (formate): A0O21_09255.
- GTP => dGTP. GTP + Formate <=> dGTP + CO2 + H2O (R11633, EC 1.1.98.6). Catalysed by ribonucleoside-triphosphate reductase (formate): A0O21_09255.
- UTP => dUTP. UTP + Formate <=> dUTP + CO2 + H2O (R11635, EC 1.1.98.6). Catalysed by ribonucleoside-triphosphate reductase (formate): A0O21_09255.
- CTP => dCTP. CTP + Formate <=> dCTP + CO2 + H2O (R11636, EC 1.1.98.6). Catalysed by ribonucleoside-triphosphate reductase (formate): A0O21_09255.
- XTP => Xanthosine 5'-phosphate. XTP + H2O <=> Xanthosine 5'-phosphate + Diphosphate (R02720, EC 3.6.1.66). Catalysed by XTP/dITP diphosphohydrolase: A0O21_00275.
- dIDP <=> dITP. ATP + dIDP <=> ADP + dITP (R03530, EC 2.7.4.6). Catalysed by nucleoside-diphosphate kinase: A0O21_05580.
- dITP => 2'-Deoxyinosine 5'-phosphate. dITP + H2O <=> 2'-Deoxyinosine 5'-phosphate + Diphosphate (R03531, EC 3.6.1.66). Catalysed by XTP/dITP diphosphohydrolase: A0O21_00275.
- 2'-Deoxyinosine 5'-phosphate => Deoxyinosine. 2'-Deoxyinosine 5'-phosphate + H2O <=> Deoxyinosine + Orthophosphate (R12958, EC 3.1.3.5). Catalysed by 2',3'-cyclic-nucleotide 2'-phosphodiesterase / 3'-nucleotidase / 5'-nucleotidase: A0O21_05090.
- Deoxyinosine <=> Hypoxanthine. Deoxyinosine + Orthophosphate <=> Hypoxanthine + 2-Deoxy-D-ribose 1-phosphate (R02748, EC 2.4.2.1). Catalysed by purine-nucleoside phosphorylase: A0O21_05240; purine-nucleoside phosphorylase: A0O21_05235.
- IDP <=> ITP. ATP + IDP <=> ADP + ITP (R00722, EC 2.7.4.6). Catalysed by nucleoside-diphosphate kinase: A0O21_05580.
- dAMP <=> dADP. ATP + dAMP <=> ADP + dADP (R01547, EC 2.7.4.3). Catalysed by adenylate kinase: A0O21_10180.
- dAMP => Deoxyadenosine. dAMP + H2O <=> Deoxyadenosine + Orthophosphate (R02088, EC 3.1.3.5). Catalysed by 2',3'-cyclic-nucleotide 2'-phosphodiesterase / 3'-nucleotidase / 5'-nucleotidase: A0O21_05090.
- Deoxyadenosine => Deoxyinosine. Deoxyadenosine + H2O <=> Deoxyinosine + Ammonia (R02556, EC 3.5.4.4). Catalysed by adenosine deaminase: A0O21_03045.
- Deoxyadenosine <=> Adenine. Deoxyadenosine + Orthophosphate <=> Adenine + 2-Deoxy-D-ribose 1-phosphate (R02557, EC 2.4.2.1). Catalysed by purine-nucleoside phosphorylase: A0O21_05240; purine-nucleoside phosphorylase: A0O21_05235.

## Modules complete in this genome
- Adenine ribonucleotide biosynthesis, IMP => ADP,ATP (M00049)
- Guanine ribonucleotide biosynthesis, IMP => GDP,GTP (M00050)
- Pyrimidine ribonucleotide biosynthesis, UMP => UDP/UTP,CDP/CTP (M00052)
- Deoxyribonucleotide biosynthesis, ADP/GDP/CDP/UDP => dATP/dGTP/dCTP/dUTP (M00053)
- Pyrimidine deoxyribonucleotide biosynthesis, UDP => dTTP (M00938)
